Glyoxylate and dicarboxylate metabolism in Clostridium botulinum BKT015925 (part 5 of 5)
Subsystem of Path2Models BMID000000140584, a genome-scale metabolic model of Clostridium botulinum BKT015925. It holds 24 reactions and 2894 genes.
The model assigns no subsystems; reactions are grouped by the KEGG pathway of their KEGG reaction, so a group may be only a fragment of its pathway. Arrows are two-way because the pipeline did not curate directions.

reaction | equation | compartment | EC | gene rule | PMID
(continued) or MetaCyc_GHKW_2011_MONOMER_2469 or MetaCyc_GHKW_2011_MONOMER_2470 or MetaCyc_GHKW_2011_MONOMER_2471 or MetaCyc_GHKW_2011_MONOMER_2472 or MetaCyc_GHKW_2011_MONOMER_2473 or MetaCyc_GHKW_2011_MONOMER_2474 or MetaCyc_GHKW_2011_MONOMER_2475 or MetaCyc_GHKW_2011_MONOMER_2476 or MetaCyc_GHKW_2011_MONOMER_2477 or MetaCyc_GHKW_2011_MONOMER_2478 or MetaCyc_GHKW_2011_MONOMER_2479 or MetaCyc_GHKW_2011_MONOMER_2480 or MetaCyc_GHKW_2011_MONOMER_2481 or MetaCyc_GHKW_2011_MONOMER_2482 or MetaCyc_GHKW_2011_MONOMER_2483 or MetaCyc_GHKW_2011_MONOMER_2484 or MetaCyc_GHKW_2011_MONOMER_2485 or MetaCyc_GHKW_2011_MONOMER_2486 or MetaCyc_GHKW_2011_MONOMER_2487 or MetaCyc_GHKW_2011_MONOMER_2488 or MetaCyc_GHKW_2011_MONOMER_2489 or MetaCyc_GHKW_2011_MONOMER_2490 or MetaCyc_GHKW_2011_MONOMER_2491 or MetaCyc_GHKW_2011_MONOMER_2492 or MetaCyc_GHKW_2011_MONOMER_2493 or MetaCyc_GHKW_2011_MONOMER_2494 or MetaCyc_GHKW_2011_MONOMER_2495 or MetaCyc_GHKW_2011_MONOMER_2496 or MetaCyc_GHKW_2011_MONOMER_2497 or MetaCyc_GHKW_2011_MONOMER_2498 or MetaCyc_GHKW_2011_MONOMER_2499 or MetaCyc_GHKW_2011_MONOMER_2500 or MetaCyc_GHKW_2011_MONOMER_2501 or MetaCyc_GHKW_2011_MONOMER_2502 or MetaCyc_GHKW_2011_MONOMER_2503 or MetaCyc_GHKW_2011_MONOMER_2504 or MetaCyc_GHKW_2011_MONOMER_2505 or MetaCyc_GHKW_2011_MONOMER_2506 or MetaCyc_GHKW_2011_MONOMER_2507 or MetaCyc_GHKW_2011_MONOMER_2508 or MetaCyc_GHKW_2011_MONOMER_2509 or MetaCyc_GHKW_2011_MONOMER_2510 or MetaCyc_GHKW_2011_MONOMER_2511 or MetaCyc_GHKW_2011_MONOMER_2512 or MetaCyc_GHKW_2011_MONOMER_2513 or MetaCyc_GHKW_2011_MONOMER_2514 or MetaCyc_GHKW_2011_MONOMER_2515 or MetaCyc_GHKW_2011_MONOMER_2516 or MetaCyc_GHKW_2011_MONOMER_2517 or MetaCyc_GHKW_2011_MONOMER_2518 or MetaCyc_GHKW_2011_MONOMER_2519 or MetaCyc_GHKW_2011_MONOMER_2520 or MetaCyc_GHKW_2011_MONOMER_2521 or MetaCyc_GHKW_2011_MONOMER_2522 or MetaCyc_GHKW_2011_MONOMER_2523 or MetaCyc_GHKW_2011_MONOMER_2524 or MetaCyc_GHKW_2011_MONOMER_2525 or MetaCyc_GHKW_2011_MONOMER_2526 or MetaCyc_GHKW_2011_MONOMER_2527 or MetaCyc_GHKW_2011_MONOMER_2528 or MetaCyc_GHKW_2011_MONOMER_2529 or MetaCyc_GHKW_2011_MONOMER_2530 or MetaCyc_GHKW_2011_MONOMER_2531 or MetaCyc_GHKW_2011_MONOMER_2532 or MetaCyc_GHKW_2011_MONOMER_2533 or MetaCyc_GHKW_2011_MONOMER_2534 or MetaCyc_GHKW_2011_MONOMER_2535 or MetaCyc_GHKW_2011_MONOMER_2536 or MetaCyc_GHKW_2011_MONOMER_2537 or MetaCyc_GHKW_2011_MONOMER_2538 or MetaCyc_GHKW_2011_MONOMER_2539 or MetaCyc_GHKW_2011_MONOMER_2540 or MetaCyc_GHKW_2011_MONOMER_2541 or MetaCyc_GHKW_2011_MONOMER_2542 or MetaCyc_GHKW_2011_MONOMER_2543 or MetaCyc_GHKW_2011_MONOMER_2544 or MetaCyc_GHKW_2011_MONOMER_2545 or MetaCyc_GHKW_2011_MONOMER_2546 or MetaCyc_GHKW_2011_MONOMER_2547 or MetaCyc_GHKW_2011_MONOMER_2548 or MetaCyc_GHKW_2011_MONOMER_2549 or MetaCyc_GHKW_2011_MONOMER_2550 or MetaCyc_GHKW_2011_MONOMER_2551 or MetaCyc_GHKW_2011_MONOMER_2552 or MetaCyc_GHKW_2011_MONOMER_2553 or MetaCyc_GHKW_2011_MONOMER_2554 or MetaCyc_GHKW_2011_MONOMER_2555 or MetaCyc_GHKW_2011_MONOMER_2556 or MetaCyc_GHKW_2011_MONOMER_2557 or MetaCyc_GHKW_2011_MONOMER_2558 or MetaCyc_GHKW_2011_MONOMER_2559 or MetaCyc_GHKW_2011_MONOMER_2560 or MetaCyc_GHKW_2011_MONOMER_2561 or MetaCyc_GHKW_2011_MONOMER_2562 or MetaCyc_GHKW_2011_MONOMER_2563 or MetaCyc_GHKW_2011_MONOMER_2564 or MetaCyc_GHKW_2011_MONOMER_2565 or MetaCyc_GHKW_2011_MONOMER_2566 or MetaCyc_GHKW_2011_MONOMER_2567 or MetaCyc_GHKW_2011_MONOMER_2568 or MetaCyc_GHKW_2011_MONOMER_2569 or MetaCyc_GHKW_2011_MONOMER_2570 or MetaCyc_GHKW_2011_MONOMER_2571 or MetaCyc_GHKW_2011_MONOMER_2572 or MetaCyc_GHKW_2011_MONOMER_2573 or MetaCyc_GHKW_2011_MONOMER_2574 or MetaCyc_GHKW_2011_MONOMER_2575 or MetaCyc_GHKW_2011_MONOMER_2576 or MetaCyc_GHKW_2011_MONOMER_2577 or MetaCyc_GHKW_2011_MONOMER_2578 or MetaCyc_GHKW_2011_MONOMER_2579 or MetaCyc_GHKW_2011_MONOMER_2580 or MetaCyc_GHKW_2011_MONOMER_2581 or MetaCyc_GHKW_2011_MONOMER_2582 or MetaCyc_GHKW_2011_MONOMER_2583 or MetaCyc_GHKW_2011_MONOMER_2584 or MetaCyc_GHKW_2011_MONOMER_2585 or MetaCyc_GHKW_2011_MONOMER_2586 or MetaCyc_GHKW_2011_MONOMER_2587 or MetaCyc_GHKW_2011_MONOMER_2588 or MetaCyc_GHKW_2011_MONOMER_2589 or MetaCyc_GHKW_2011_MONOMER_2590 or MetaCyc_GHKW_2011_MONOMER_2591 or MetaCyc_GHKW_2011_MONOMER_2592 or MetaCyc_GHKW_2011_MONOMER_2593 or MetaCyc_GHKW_2011_MONOMER_2594 or MetaCyc_GHKW_2011_MONOMER_2595 or MetaCyc_GHKW_2011_MONOMER_2596 or MetaCyc_GHKW_2011_MONOMER_2597 or MetaCyc_GHKW_2011_MONOMER_2598 or MetaCyc_GHKW_2011_MONOMER_2599 or MetaCyc_GHKW_2011_MONOMER_2600 or MetaCyc_GHKW_2011_MONOMER_2601 or MetaCyc_GHKW_2011_MONOMER_2602 or MetaCyc_GHKW_2011_MONOMER_2603 or MetaCyc_GHKW_2011_MONOMER_2604 or MetaCyc_GHKW_2011_MONOMER_2605 or MetaCyc_GHKW_2011_MONOMER_2606 or MetaCyc_GHKW_2011_MONOMER_2607 or MetaCyc_GHKW_2011_MONOMER_2608 or MetaCyc_GHKW_2011_MONOMER_2609 or MetaCyc_GHKW_2011_MONOMER_2610 or MetaCyc_GHKW_2011_MONOMER_2611 or MetaCyc_GHKW_2011_MONOMER_2612 or MetaCyc_GHKW_2011_MONOMER_2613 or MetaCyc_GHKW_2011_MONOMER_2614 or MetaCyc_GHKW_2011_MONOMER_2615 or MetaCyc_GHKW_2011_MONOMER_2616 or MetaCyc_GHKW_2011_MONOMER_2617 or MetaCyc_GHKW_2011_MONOMER_2618 or MetaCyc_GHKW_2011_MONOMER_2619 or MetaCyc_GHKW_2011_MONOMER_2620 or MetaCyc_GHKW_2011_MONOMER_2621 or MetaCyc_GHKW_2011_MONOMER_2622 or MetaCyc_GHKW_2011_MONOMER_2623 or MetaCyc_GHKW_2011_MONOMER_2624 or MetaCyc_GHKW_2011_MONOMER_2625 or MetaCyc_GHKW_2011_MONOMER_2626 or MetaCyc_GHKW_2011_MONOMER_2627 or MetaCyc_GHKW_2011_MONOMER_2628 or MetaCyc_GHKW_2011_MONOMER_2629 or MetaCyc_GHKW_2011_MONOMER_2630 or MetaCyc_GHKW_2011_MONOMER_2631 or MetaCyc_GHKW_2011_MONOMER_2632 or MetaCyc_GHKW_2011_MONOMER_2633 or MetaCyc_GHKW_2011_MONOMER_2634 or MetaCyc_GHKW_2011_MONOMER_2635 or MetaCyc_GHKW_2011_MONOMER_2636 or MetaCyc_GHKW_2011_MONOMER_2637 or MetaCyc_GHKW_2011_MONOMER_2638 or MetaCyc_GHKW_2011_MONOMER_2639 or MetaCyc_GHKW_2011_MONOMER_2640 or MetaCyc_GHKW_2011_MONOMER_2641 or MetaCyc_GHKW_2011_MONOMER_2642 or MetaCyc_GHKW_2011_MONOMER_2643 or MetaCyc_GHKW_2011_MONOMER_2644 or MetaCyc_GHKW_2011_MONOMER_2645 or MetaCyc_GHKW_2011_MONOMER_2646 or MetaCyc_GHKW_2011_MONOMER_2647 or MetaCyc_GHKW_2011_MONOMER_2648 or MetaCyc_GHKW_2011_MONOMER_2649 or MetaCyc_GHKW_2011_MONOMER_2650 or MetaCyc_GHKW_2011_MONOMER_2651 or MetaCyc_GHKW_2011_MONOMER_2652 or MetaCyc_GHKW_2011_MONOMER_2653 or MetaCyc_GHKW_2011_MONOMER_2654 or MetaCyc_GHKW_2011_MONOMER_2655 or MetaCyc_GHKW_2011_MONOMER_2656 or MetaCyc_GHKW_2011_MONOMER_2657 or MetaCyc_GHKW_2011_MONOMER_2658 or MetaCyc_GHKW_2011_MONOMER_2659 or MetaCyc_GHKW_2011_MONOMER_2660 or MetaCyc_GHKW_2011_MONOMER_2661 or MetaCyc_GHKW_2011_MONOMER_2662 or MetaCyc_GHKW_2011_MONOMER_2663 or MetaCyc_GHKW_2011_MONOMER_2664 or MetaCyc_GHKW_2011_MONOMER_2665 or MetaCyc_GHKW_2011_MONOMER_2666 or MetaCyc_GHKW_2011_MONOMER_2667 or MetaCyc_GHKW_2011_MONOMER_2668 or MetaCyc_GHKW_2011_MONOMER_2669 or MetaCyc_GHKW_2011_MONOMER_2670 or MetaCyc_GHKW_2011_MONOMER_2671 or MetaCyc_GHKW_2011_MONOMER_2672 or MetaCyc_GHKW_2011_MONOMER_2673 or MetaCyc_GHKW_2011_MONOMER_2674 or MetaCyc_GHKW_2011_MONOMER_2675 or MetaCyc_GHKW_2011_MONOMER_2676 or MetaCyc_GHKW_2011_MONOMER_2677 or MetaCyc_GHKW_2011_MONOMER_2678 or MetaCyc_GHKW_2011_MONOMER_2679 or MetaCyc_GHKW_2011_MONOMER_2680 or MetaCyc_GHKW_2011_MONOMER_2681 or MetaCyc_GHKW_2011_MONOMER_2682 or MetaCyc_GHKW_2011_MONOMER_2683 or MetaCyc_GHKW_2011_MONOMER_2684 or MetaCyc_GHKW_2011_MONOMER_2685 or MetaCyc_GHKW_2011_MONOMER_2686 or MetaCyc_GHKW_2011_MONOMER_2687 or MetaCyc_GHKW_2011_MONOMER_2688 or MetaCyc_GHKW_2011_MONOMER_2689 or MetaCyc_GHKW_2011_MONOMER_2690 or MetaCyc_GHKW_2011_MONOMER_2691 or MetaCyc_GHKW_2011_MONOMER_2692 or MetaCyc_GHKW_2011_MONOMER_2693 or MetaCyc_GHKW_2011_MONOMER_2694 or MetaCyc_GHKW_2011_MONOMER_2695 or MetaCyc_GHKW_2011_MONOMER_2696 or MetaCyc_GHKW_2011_MONOMER_2697 or MetaCyc_GHKW_2011_MONOMER_2698 or MetaCyc_GHKW_2011_MONOMER_2699 or MetaCyc_GHKW_2011_MONOMER_2700 or MetaCyc_GHKW_2011_MONOMER_2701 or MetaCyc_GHKW_2011_MONOMER_2702 or MetaCyc_GHKW_2011_MONOMER_2703 or MetaCyc_GHKW_2011_MONOMER_2704 or MetaCyc_GHKW_2011_MONOMER_2705 or MetaCyc_GHKW_2011_MONOMER_2706 or MetaCyc_GHKW_2011_MONOMER_2707 or MetaCyc_GHKW_2011_MONOMER_2708 or MetaCyc_GHKW_2011_MONOMER_2709 or MetaCyc_GHKW_2011_MONOMER_2710 or MetaCyc_GHKW_2011_MONOMER_2711 or MetaCyc_GHKW_2011_MONOMER_2712 or MetaCyc_GHKW_2011_MONOMER_2713 or MetaCyc_GHKW_2011_MONOMER_2714 or MetaCyc_GHKW_2011_MONOMER_2715 or MetaCyc_GHKW_2011_MONOMER_2716 or MetaCyc_GHKW_2011_MONOMER_2717 or MetaCyc_GHKW_2011_MONOMER_2718 or MetaCyc_GHKW_2011_MONOMER_2719 or MetaCyc_GHKW_2011_MONOMER_2720 or MetaCyc_GHKW_2011_MONOMER_2721 or MetaCyc_GHKW_2011_MONOMER_2722 or MetaCyc_GHKW_2011_MONOMER_2723 or MetaCyc_GHKW_2011_MONOMER_2724 or MetaCyc_GHKW_2011_MONOMER_2725 or MetaCyc_GHKW_2011_MONOMER_2726 or MetaCyc_GHKW_2011_MONOMER_2727 or MetaCyc_GHKW_2011_MONOMER_2728 or MetaCyc_GHKW_2011_MONOMER_2729 or MetaCyc_GHKW_2011_MONOMER_2730 or MetaCyc_GHKW_2011_MONOMER_2731 or MetaCyc_GHKW_2011_MONOMER_2732 or MetaCyc_GHKW_2011_MONOMER_2733 or MetaCyc_GHKW_2011_MONOMER_2734 or MetaCyc_GHKW_2011_MONOMER_2735 or MetaCyc_GHKW_2011_MONOMER_2736 or MetaCyc_GHKW_2011_MONOMER_2737 or MetaCyc_GHKW_2011_MONOMER_2738 or MetaCyc_GHKW_2011_MONOMER_2739 or MetaCyc_GHKW_2011_MONOMER_2740 or MetaCyc_GHKW_2011_MONOMER_2741 or MetaCyc_GHKW_2011_MONOMER_2742 or MetaCyc_GHKW_2011_MONOMER_2743 or MetaCyc_GHKW_2011_MONOMER_2744 or MetaCyc_GHKW_2011_MONOMER_2745 or MetaCyc_GHKW_2011_MONOMER_2746 or MetaCyc_GHKW_2011_MONOMER_2747 or MetaCyc_GHKW_2011_MONOMER_2748 or MetaCyc_GHKW_2011_MONOMER_2749 or MetaCyc_GHKW_2011_MONOMER_2750 or MetaCyc_GHKW_2011_MONOMER_2751 or MetaCyc_GHKW_2011_MONOMER_2752 or MetaCyc_GHKW_2011_MONOMER_2753 or MetaCyc_GHKW_2011_MONOMER_2754 or MetaCyc_GHKW_2011_MONOMER_2755 or MetaCyc_GHKW_2011_MONOMER_2756 or MetaCyc_GHKW_2011_MONOMER_2757 or MetaCyc_GHKW_2011_MONOMER_2758 or MetaCyc_GHKW_2011_MONOMER_2759 or MetaCyc_GHKW_2011_MONOMER_2760 or MetaCyc_GHKW_2011_MONOMER_2761 or MetaCyc_GHKW_2011_MONOMER_2762 or MetaCyc_GHKW_2011_MONOMER_2763 or MetaCyc_GHKW_2011_MONOMER_2764 or MetaCyc_GHKW_2011_MONOMER_2765 or MetaCyc_GHKW_2011_MONOMER_2766 or MetaCyc_GHKW_2011_MONOMER_2767 or MetaCyc_GHKW_2011_MONOMER_2768 or MetaCyc_GHKW_2011_MONOMER_2769 or MetaCyc_GHKW_2011_MONOMER_2770 or MetaCyc_GHKW_2011_MONOMER_2771 or MetaCyc_GHKW_2011_MONOMER_2772 or MetaCyc_GHKW_2011_MONOMER_2773 or MetaCyc_GHKW_2011_MONOMER_2774 or MetaCyc_GHKW_2011_MONOMER_2775 or MetaCyc_GHKW_2011_MONOMER_2776 or MetaCyc_GHKW_2011_MONOMER_2777 or MetaCyc_GHKW_2011_MONOMER_2778 or MetaCyc_GHKW_2011_MONOMER_2779 or MetaCyc_GHKW_2011_MONOMER_2780 or MetaCyc_GHKW_2011_MONOMER_2781 or MetaCyc_GHKW_2011_MONOMER_2782 or MetaCyc_GHKW_2011_MONOMER_2783 or MetaCyc_GHKW_2011_MONOMER_2784 or MetaCyc_GHKW_2011_MONOMER_2785 or MetaCyc_GHKW_2011_MONOMER_2786 or MetaCyc_GHKW_2011_MONOMER_2787 or MetaCyc_GHKW_2011_MONOMER_2788 or MetaCyc_GHKW_2011_MONOMER_2789 or MetaCyc_GHKW_2011_MONOMER_2790 or MetaCyc_GHKW_2011_MONOMER_2791 or MetaCyc_GHKW_2011_MONOMER_2792 or MetaCyc_GHKW_2011_MONOMER_2793 or MetaCyc_GHKW_2011_MONOMER_2794 or MetaCyc_GHKW_2011_MONOMER_2795 or MetaCyc_GHKW_2011_MONOMER_2796 or MetaCyc_GHKW_2011_MONOMER_2797 or MetaCyc_GHKW_2011_MONOMER_2798 or MetaCyc_GHKW_2011_MONOMER_2799 or MetaCyc_GHKW_2011_MONOMER_2800 or MetaCyc_GHKW_2011_MONOMER_2801 or MetaCyc_GHKW_2011_MONOMER_2802 or MetaCyc_GHKW_2011_MONOMER_2803 or MetaCyc_GHKW_2011_MONOMER_2804 or MetaCyc_GHKW_2011_MONOMER_2805 or MetaCyc_GHKW_2011_MONOMER_2806 or MetaCyc_GHKW_2011_MONOMER_2807 or MetaCyc_GHKW_2011_MONOMER_2808 or MetaCyc_GHKW_2011_MONOMER_2809 or MetaCyc_GHKW_2011_MONOMER_2810 or MetaCyc_GHKW_2011_MONOMER_2811 or MetaCyc_GHKW_2011_MONOMER_2812 or MetaCyc_GHKW_2011_MONOMER_2813 or MetaCyc_GHKW_2011_MONOMER_2814 or MetaCyc_GHKW_2011_MONOMER_2815 or MetaCyc_GHKW_2011_MONOMER_2816 or MetaCyc_GHKW_2011_MONOMER_2817 or MetaCyc_GHKW_2011_MONOMER_2818 or MetaCyc_GHKW_2011_MONOMER_2819 or MetaCyc_GHKW_2011_MONOMER_2820 or MetaCyc_GHKW_2011_MONOMER_2821 or MetaCyc_GHKW_2011_MONOMER_2822 or MetaCyc_GHKW_2011_MONOMER_2823 or MetaCyc_GHKW_2011_MONOMER_2824 or MetaCyc_GHKW_2011_MONOMER_2825 or MetaCyc_GHKW_2011_MONOMER_2826 or MetaCyc_GHKW_2011_MONOMER_2827 or MetaCyc_GHKW_2011_MONOMER_2828 or MetaCyc_GHKW_2011_MONOMER_2829 or MetaCyc_GHKW_2011_MONOMER_2830 or MetaCyc_GHKW_2011_MONOMER_2831 or MetaCyc_GHKW_2011_MONOMER_2832 or MetaCyc_GHKW_2011_MONOMER_2833 or MetaCyc_GHKW_2011_MONOMER_2834 or MetaCyc_GHKW_2011_MONOMER_2835 or MetaCyc_GHKW_2011_MONOMER_2836 or MetaCyc_GHKW_2011_MONOMER_2837 or MetaCyc_GHKW_2011_MONOMER_2838 or MetaCyc_GHKW_2011_MONOMER_2839 or MetaCyc_GHKW_2011_MONOMER_2840 or MetaCyc_GHKW_2011_MONOMER_2841 or MetaCyc_GHKW_2011_MONOMER_2842 or MetaCyc_GHKW_2011_MONOMER_2843 or MetaCyc_GHKW_2011_MONOMER_2844 or MetaCyc_GHKW_2011_MONOMER_2845 or MetaCyc_GHKW_2011_MONOMER_2846 or MetaCyc_GHKW_2011_MONOMER_2847 or MetaCyc_GHKW_2011_MONOMER_2848 or MetaCyc_GHKW_2011_MONOMER_2849 or MetaCyc_GHKW_2011_MONOMER_2850 or MetaCyc_GHKW_2011_MONOMER_2851 or MetaCyc_GHKW_2011_MONOMER_2852 or MetaCyc_GHKW_2011_MONOMER_2853 or MetaCyc_GHKW_2011_MONOMER_2854 or MetaCyc_GHKW_2011_MONOMER_2855 or MetaCyc_GHKW_2011_MONOMER_2856 or MetaCyc_GHKW_2011_MONOMER_2857 or MetaCyc_GHKW_2011_MONOMER_2858 or MetaCyc_GHKW_2011_MONOMER_2859 or MetaCyc_GHKW_2011_MONOMER_2860 or MetaCyc_GHKW_2011_MONOMER_2861 or MetaCyc_GHKW_2011_MONOMER_2862 or MetaCyc_GHKW_2011_MONOMER_2863 or MetaCyc_GHKW_2011_MONOMER_2864 or MetaCyc_GHKW_2011_MONOMER_2865 or MetaCyc_GHKW_2011_MONOMER_2866 or MetaCyc_GHKW_2011_MONOMER_2867 or MetaCyc_GHKW_2011_MONOMER_2868 or MetaCyc_GHKW_2011_MONOMER_2869 or MetaCyc_GHKW_2011_MONOMER_2870 or MetaCyc_GHKW_2011_MONOMER_2871 or MetaCyc_GHKW_2011_MONOMER_2872 or MetaCyc_GHKW_2011_MONOMER_2873 or MetaCyc_GHKW_2011_MONOMER_2874 or MetaCyc_GHKW_2011_MONOMER_2875 or MetaCyc_GHKW_2011_MONOMER_2876 or MetaCyc_GHKW_2011_MONOMER_2877 or MetaCyc_GHKW_2011_MONOMER_2878 or MetaCyc_GHKW_2011_MONOMER_2879 or MetaCyc_GHKW_2011_MONOMER_2880 or MetaCyc_GHKW_2011_MONOMER_2881 or MetaCyc_GHKW_2011_MONOMER_2882 or MetaCyc_GHKW_2011_MONOMER_2883 or MetaCyc_GHKW_2011_MONOMER_2884 or MetaCyc_GHKW_2011_MONOMER_2885 or MetaCyc_GHKW_2011_MONOMER_2886 or MetaCyc_GHKW_2011_MONOMER_2887 or MetaCyc_GHKW_2011_MONOMER_2888 or MetaCyc_GHKW_2011_MONOMER_2889 or MetaCyc_GHKW_2011_MONOMER_2890 or MetaCyc_GHKW_2011_MONOMER_2891 or MetaCyc_GHKW_2011_MONOMER_2892 or MetaCyc_GHKW_2011_MONOMER_2893 or MetaCyc_GHKW_2011_MONOMER_2894 or MetaCyc_GHKW_2011_MONOMER_2895 or MetaCyc_GHKW_2011_MONOMER_2896 or MetaCyc_GHKW_2011_MONOMER_2897 or MetaCyc_GHKW_2011_MONOMER_2898 or MetaCyc_GHKW_2011_MONOMER_2899 or MetaCyc_GHKW_2011_MONOMER_2900 or MetaCyc_GHKW_2011_MONOMER_2901 or MetaCyc_GHKW_2011_MONOMER_2902 or MetaCyc_GHKW_2011_MONOMER_2903 or MetaCyc_GHKW_2011_MONOMER_2904 or MetaCyc_GHKW_2011_MONOMER_2905 or MetaCyc_GHKW_2011_MONOMER_2906 or MetaCyc_GHKW_2011_MONOMER_2907 or MetaCyc_GHKW_2011_MONOMER_2908 or MetaCyc_GHKW_2011_MONOMER_2909 or MetaCyc_GHKW_2011_MONOMER_2910 or MetaCyc_GHKW_2011_MONOMER_2911 or MetaCyc_GHKW_2011_MONOMER_2912 or MetaCyc_GHKW_2011_MONOMER_2913 or MetaCyc_GHKW_2011_MONOMER_2914 or MetaCyc_GHKW_2011_MONOMER_2915 or MetaCyc_GHKW_2011_MONOMER_2916 or MetaCyc_GHKW_2011_MONOMER_2917 or MetaCyc_GHKW_2011_MONOMER_2918 or MetaCyc_GHKW_2011_MONOMER_2919 or MetaCyc_GHKW_2011_MONOMER_2920 or MetaCyc_GHKW_2011_MONOMER_2921 or MetaCyc_GHKW_2011_MONOMER_2922 or MetaCyc_GHKW_2011_MONOMER_2923 or MetaCyc_GHKW_2011_MONOMER_2924 or MetaCyc_GHKW_2011_MONOMER_2925 or MetaCyc_GHKW_2011_MONOMER_2926 or MetaCyc_GHKW_2011_MONOMER_2927 or MetaCyc_GHKW_2011_MONOMER_2928 or MetaCyc_GHKW_2011_MONOMER_2929 or MetaCyc_GHKW_2011_MONOMER_2930 or MetaCyc_GHKW_2011_MONOMER_2931 or MetaCyc_GHKW_2011_MONOMER_2932 or MetaCyc_GHKW_2011_MONOMER_2933 or MetaCyc_GHKW_2011_MONOMER_2934 or MetaCyc_GHKW_2011_MONOMER_2935 or MetaCyc_GHKW_2011_MONOMER_2936 or MetaCyc_GHKW_2011_MONOMER_2937 or MetaCyc_GHKW_2011_MONOMER_2938 or MetaCyc_GHKW_2011_MONOMER_2939 or MetaCyc_GHKW_2011_MONOMER_2940 or MetaCyc_GHKW_2011_MONOMER_2941 or MetaCyc_GHKW_2011_MONOMER_2942 or MetaCyc_GHKW_2011_MONOMER_2943 or MetaCyc_GHKW_2011_MONOMER_2944 or MetaCyc_GHKW_2011_MONOMER_2945 or MetaCyc_GHKW_2011_MONOMER_2946 or MetaCyc_GHKW_2011_MONOMER_2947 or MetaCyc_GHKW_2011_MONOMER_2948 or MetaCyc_GHKW_2011_MONOMER_2949 or MetaCyc_GHKW_2011_MONOMER_2950 or MetaCyc_GHKW_2011_MONOMER_2951 or MetaCyc_GHKW_2011_MONOMER_2952 or MetaCyc_GHKW_2011_MONOMER_2953 or MetaCyc_GHKW_2011_MONOMER_2954 or MetaCyc_GHKW_2011_MONOMER_2955 or MetaCyc_GHKW_2011_MONOMER_2956 or MetaCyc_GHKW_2011_MONOMER_2957 or MetaCyc_GHKW_2011_MONOMER_2958 or MetaCyc_GHKW_2011_MONOMER_2959 or MetaCyc_GHKW_2011_MONOMER_2960 or MetaCyc_GHKW_2011_MONOMER_2961 or MetaCyc_GHKW_2011_MONOMER_2962 or MetaCyc_GHKW_2011_MONOMER_2963 or MetaCyc_GHKW_2011_MONOMER_2964 or MetaCyc_GHKW_2011_MONOMER_2965 or MetaCyc_GHKW_2011_MONOMER_2966 or MetaCyc_GHKW_2011_MONOMER_2967 or MetaCyc_GHKW_2011_MONOMER_2968 or MetaCyc_GHKW_2011_MONOMER_2969 | -
Acetyl-CoA:acetyl-CoA C-acetyltransferase | CoA + acetoacetyl-CoA(4-) ⇌ 2 acetyl-CoA(4-) | intracellular | 2.3.1.16, 2.3.1.9 | CbC4_1347 or CbC4_2271 or CbC4_2339 | -
(3S)-3-carboxy-3-hydroxypropanoyl-CoA glyoxylate-lyase (acetyl-CoA-forming) | acetyl-CoA(4-) + glyoxylate ⇌ (S)-malyl-CoA | intracellular | 4.1.3.24 | - | -
(S)-Malate:CoA ligase (ADP-forming) | CoA + ATP + (S)-malate ⇌ (S)-malyl-CoA + ADP + phosphate | intracellular | 6.2.1.9 | - | -
L-Glutamate:ammonia ligase (ADP-forming) | H(+) + L-glutamine zwitterion + ADP + phosphate ⇌ NH4(+) + ATP + L-glutamate | intracellular | 6.3.1.2 | CbC4_2390 or MetaCyc_GHKW_2455_MONOMER | -
glycine synthase | glycine + (6S)-5,6,7,8-tetrahydrofolate + NAD(+) ⇌ NADH(2-) + CO(2) + NH4(+) + (6R)-5,10-methylenetetrahydrofolate | intracellular | 1.4.4.2, 1.8.1.4, 2.1.2.10 | - | -
Formate:NAD+ oxidoreductase | formate + NAD(+) ⇌ NADH(2-) + CO(2) | intracellular | 1.2.1.2 | - | -
Glycolate:NAD+ oxidoreductase | H(+) + NADH(2-) + glyoxylate ⇌ glycolate + NAD(+) | intracellular | 1.1.1.26, 1.1.1.29, 1.1.1.79 | CbC4_0797 | -
Glycolate:oxygen 2-oxidoreductase | hydrogen peroxide + glyoxylate ⇌ glycolate + dioxygen | intracellular | 1.1.3.-, 1.1.3.15 | CbC4_0797 | -
glycolate:NADP+ oxidoreductase | H(+) + NADPH + glyoxylate ⇌ glycolate + NADP(+) | intracellular | 1.1.1.26, 1.1.1.79 | CbC4_0797 | -
glycolate:acceptor 2-oxidoreductase | AH2 + glyoxylate ⇌ glycolate + an oxidized electron acceptor | intracellular | 1.1.99.14 | CbC4_0797 | -
D-Glycerate:NADP+ 2-oxidoreductase | H(+) + 3-hydroxypyruvate + NADPH ⇌ D-glycerate + NADP(+) | intracellular | 1.1.1.79, 1.1.1.81, 1.1.1.92 | MetaCyc_GHKW_2517_MONOMER | -
ATP:(R)-glycerate 3-phosphotransferase | H(+) + 3-phospho-D-glycerate + ADP ⇌ D-glycerate + ATP | intracellular | 2.7.1.31 | CbC4_0111 or MetaCyc_GHKW_120_MONOMER | -
hydrogen-peroxide:hydrogen-peroxide oxidoreductase | 2 H2O + dioxygen ⇌ 2 hydrogen peroxide | intracellular | 1.11.1.21, 1.11.1.6 | - | -
(S)-malate:NAD+ oxidoreductase | H(+) + NADH(2-) + oxaloacetate ⇌ NAD(+) + (S)-malate | intracellular | 1.1.1.299, 1.1.1.37, 1.1.1.38 | MetaCyc_GHKW_621_MONOMER | -
5,10-Methylenetetrahydrofolate:glycine hydroxymethyltransferase | (6R)-5,10-methylenetetrahydrofolate + H2O + glycine ⇌ L-serine + (6S)-5,6,7,8-tetrahydrofolate | intracellular | 2.1.2.1 | CbC4_1074 or MetaCyc_GHKW_1106_MONOMER | -
L-Serine:glyoxylate aminotransferase | L-serine + glyoxylate ⇌ glycine + 3-hydroxypyruvate | intracellular | 2.6.1.45 | CbC4_1074 or MetaCyc_GHKW_2518_MONOMER | -
10-Formyltetrahydrofolate amidohydrolase | H2O + 10-formyltetrahydrofolate(2-) ⇌ H(+) + formate + (6S)-5,6,7,8-tetrahydrofolate | intracellular | 3.5.1.10 | - | -
Methylmalonyl-CoA epimerase | (R)-methylmalonyl-CoA(5-) ⇌ (S)-methylmalonyl-CoA(5-) | intracellular | 5.1.99.1 | CbC4_1685 | -
4-hydroxy-2-oxoglutarate glyoxylate-lyase (pyruvate-forming) | pyruvate + glyoxylate ⇌ 4-hydroxy-2-oxoglutarate(2-) | intracellular | 4.1.1.3, 4.1.2.14, 4.1.3.16 | CbC4_0769 or MetaCyc_GHKW_793_MONOMER | -
(3R)-3-Hydroxybutanoyl-CoA hydro-lyase | H2O + crotonoyl-CoA(4-) ⇌ (R)-3-hydroxybutanoyl-CoA(4-) | intracellular | 1.1.1.36, 4.2.1.55 | CbC4_1599 or CbC4_2221 or MetaCyc_GHKW_1630_MONOMER or MetaCyc_GHKW_2281_MONOMER | -
(2S)-ethylmalonyl-CoA epimerase | (2S)-ethylmalonyl-CoA ⇌ (S)-ethylmalonyl-CoA | intracellular | 5.1.99.1 | CbC4_1685 | -